Riboflavin metabolism - Chlamydia trachomatis RC-F(s)/852
KEGG pathway cthf00740
Organism: Chlamydia trachomatis RC-F(s)/852 (Prokaryotes > Bacteria > Chlamydiota > Chlamydia)
Genes are placed on KEGG's reference pathway by orthology. The organism may not use every step.
Class: Metabolism > Metabolism of cofactors and vitamins

[Riboflavin biosynthesis, plants and bacteria, GTP => riboflavin/FMN/FAD (module M00125, partly present)]
(1) GTP => 2,5-Diamino-6-(5-phospho-D-ribosylamino)pyrimidin-4(3H)-one. GTP + 4 H2O <=> Formate + 2,5-Diamino-6-(5-phospho-D-ribosylamino)pyrimidin-4(3H)-one + 2 Orthophosphate (R00425, EC 3.5.4.25). Catalysed by 3,4-dihydroxy 2-butanone 4-phosphate synthase / GTP cyclohydrolase II: CTRC852_03955.
(2) 2,5-Diamino-6-(5-phospho-D-ribosylamino)pyrimidin-4(3H)-one => 5-Amino-6-(5'-phosphoribosylamino)uracil. 2,5-Diamino-6-(5-phospho-D-ribosylamino)pyrimidin-4(3H)-one + H2O <=> 5-Amino-6-(5'-phosphoribosylamino)uracil + Ammonia (R03459, EC 3.5.4.26). Catalysed by diaminohydroxyphosphoribosylaminopyrimidine deaminase / 5-amino-6-(5-phosphoribosylamino)uracil reductase: CTRC852_03950.
(3) 5-Amino-6-(5'-phosphoribosylamino)uracil => 5-Amino-6-(5'-phospho-D-ribitylamino)uracil. 5-Amino-6-(5'-phospho-D-ribitylamino)uracil + NADP+ <=> 5-Amino-6-(5'-phosphoribosylamino)uracil + NADPH + H+ (R03458, EC 1.1.1.193). Catalysed by diaminohydroxyphosphoribosylaminopyrimidine deaminase / 5-amino-6-(5-phosphoribosylamino)uracil reductase: CTRC852_03950.
(4) 5-Amino-6-(5'-phospho-D-ribitylamino)uracil => 5-Amino-6-(1-D-ribitylamino)uracil. Reaction R07280. No gene is listed for this step.
(5) New starting compound: D-Ribulose 5-phosphate => L-3,4-Dihydroxybutan-2-one 4-phosphate. D-Ribulose 5-phosphate <=> L-3,4-Dihydroxybutan-2-one 4-phosphate + Formate (R07281, EC 4.1.99.12). Catalysed by 3,4-dihydroxy 2-butanone 4-phosphate synthase / GTP cyclohydrolase II: CTRC852_03955.
(6) 5-Amino-6-(1-D-ribitylamino)uracil + L-3,4-Dihydroxybutan-2-one 4-phosphate => 6,7-Dimethyl-8-(D-ribityl)lumazine. 5-Amino-6-(1-D-ribitylamino)uracil + L-3,4-Dihydroxybutan-2-one 4-phosphate <=> 6,7-Dimethyl-8-(D-ribityl)lumazine + 2 H2O + Orthophosphate (R04457, EC 2.5.1.78). Catalysed by 6,7-dimethyl-8-ribityllumazine synthase: ribH (CTRC852_03960).
(7) 6,7-Dimethyl-8-(D-ribityl)lumazine => Riboflavin. 2 6,7-Dimethyl-8-(D-ribityl)lumazine <=> Riboflavin + 5-Amino-6-(1-D-ribitylamino)uracil (R00066, EC 2.5.1.9). Catalysed by riboflavin synthase: CTRC852_02155.
(8) Riboflavin => FMN. ATP + Riboflavin <=> ADP + FMN (R00549, EC 2.7.1.26). Catalysed by riboflavin kinase / FMN adenylyltransferase: CTRC852_00490.
(9) FMN => FAD. ATP + FMN <=> Diphosphate + FAD (R00161, EC 2.7.7.2). Catalysed by riboflavin kinase / FMN adenylyltransferase: CTRC852_00490.

[Further reactions]
* Dimethylallyl phosphate + Reduced FMN => Prenylated FMNH2. Dimethylallyl phosphate + Reduced FMN <=> Prenylated FMNH2 + Orthophosphate (R11225, EC 2.5.1.129). Catalysed by flavin prenyltransferase: CTRC852_01170.
